Transport in Prevotella nigrescens
Subsystem of 28133.90 (emmamglass/PATHGENN), a genome-scale metabolic model of Prevotella nigrescens. It holds 34 reactions.
The model file names no subsystems; reactions are grouped by the subsystem or pathway that their identifiers have in BiGG, VMH, KEGG or MetaCyc, so a group may be only a fragment of its pathway.

reaction | equation | compartment | EC | gene rule | PMID
magnesium transport in/out via permease (no H+) | Mg [extracellular] => Mg [cytosol] | several | 1.A.35.-.- | - | -
chloride (Cl-1) transport via diffusion (extracellular to periplasm) | Cl- [extracellular] => Cl- [cytosol] | several | - | - | -
phosphate transport via diffusion (extracellular to periplasm) | Phosphate [extracellular] => Phosphate [cytosol] | several | - | - | -
L-tyrosine transport via diffusion (extracellular to periplasm) | L-Tyrosine [extracellular] => L-Tyrosine [cytosol] | several | - | - | -
L-arginine transport via diffusion (extracellular to periplasm) | L-Arginine [extracellular] => L-Arginine [cytosol] | several | - | - | -
L-histidine transport via diffusion (extracellular to periplasm) | L-Histidine [extracellular] => L-Histidine [cytosol] | several | - | - | -
manganese transport in via permease (no H+) | Mn2+ [extracellular] => Mn2+ [cytosol] | several | - | - | -
cobalt (Co+2) transport via diffusion (extracellular to periplasm) | Co2+ [extracellular] => Co2+ [cytosol] | several | - | - | -
Nicotinamide Transport | Nicotinamide [extracellular] => Nicotinamide [cytosol] | several | - | - | -
L-leucine transport via diffusion (extracellular to periplasm) | L-Leucine [extracellular] => L-Leucine [cytosol] | several | - | - | -
Vitamin B6 Transport (Plasma Membrane) | Pyridoxol [extracellular] => Pyridoxol [cytosol] | several | - | - | -
Riboflavin permease | Riboflavin [extracellular] => Riboflavin [cytosol] | several | - | - | -
cytosine transport via diffusion (extracellular to periplasm) | Cytosine [extracellular] => Cytosine [cytosol] | several | - | - | -
TRANS-RXN0-240.cp | BIOT [extracellular] => BIOT [cytosol] | several | - | - | -
L-lysine transport via diffusion (extracellular to periplasm) | L-Lysine [extracellular] => L-Lysine [cytosol] | several | - | - | -
calcium (Ca+2) transport via diffusion (extracellular to periplasm) | Ca2+ [extracellular] => Ca2+ [cytosol] | several | - | - | -
Folate Transport (Plasma Membrane) | Folate [extracellular] => Folate [cytosol] | several | - | - | -
L-methionine transport via diffusion (extracellular to periplasm) | L-Methionine [extracellular] => L-Methionine [cytosol] | several | - | - | -
- | L-Glutamate [extracellular] + L-Proline [extracellular] => L-Glutamate [cytosol] + L-Proline [cytosol] | several | - | - | -
L-isoleucine transport via diffusion (extracellular to periplasm) | L-Isoleucine [extracellular] => L-Isoleucine [cytosol] | several | - | - | -
Potassium uptake | K+ [extracellular] => K+ [cytosol] | several | 1.A.1.-.- | - | -
L-Leucine Transport In Via Sodium Symport | L-Leucine [extracellular] + Na+ [extracellular] => L-Leucine [cytosol] + Na+ [cytosol] | several | - | - | -
L-threonine transport via diffusion (extracellular to periplasm) | L-Threonine [extracellular] => L-Threonine [cytosol] | several | - | - | -
Trans-Rxnbwi-115362.Ce.Maizeexp.Val_Val | L-Valine [extracellular] => L-Valine [cytosol] | several | - | - | -
tryptophan uptake | L-Tryptophan [extracellular] => L-Tryptophan [cytosol] | several | - | - | -
L-cysteine transport via diffusion (extracellular to periplasm) | L-Cysteine [extracellular] => L-Cysteine [cytosol] | several | - | - | -
D-Glucose Transport Via Pep:Pyr Pts | D-Glucose [extracellular] + Phosphoenolpyruvate [cytosol] => Pyruvate [cytosol] + D-glucose-6-phosphate [cytosol] | several | - | - | -
L-serine via sodium symport (periplasm) | L-Serine [extracellular] + Na+ [extracellular] => L-Serine [cytosol] + Na+ [cytosol] | several | - | - | -
L-phenylalanine transport via diffusion (extracellular to periplasm) | L-Phenylalanine [extracellular] => L-Phenylalanine [cytosol] | several | - | - | -
Trans-Rxnbwi-115362.Ce.Maizeexp.Gly_Gly | Glycine [extracellular] => Glycine [cytosol] | several | - | - | -
L-glutamine transport via diffusion (extracellular to periplasm) | L-Glutamine [extracellular] => L-Glutamine [cytosol] | several | - | - | -
Trans-Rxnbwi-115362.Ce.Maizeexp.Asn_Asn | L-Asparagine [extracellular] => L-Asparagine [cytosol] | several | - | - | -
aspartate-glutamate peroxisomal shuttle | L-Glutamate [extracellular] + L-Aspartate [extracellular] => L-Glutamate [cytosol] + L-Aspartate [cytosol] | several | - | - | -
Alanine-Sodium Symporter | L-Alanine [extracellular] + Na+ [extracellular] => L-Alanine [cytosol] + Na+ [cytosol] | several | - | - | -